Xylene degradation - Halomonas sp. A40-4
KEGG pathway hspe00622
Organism: Halomonas sp. A40-4 (Prokaryotes > Bacteria > other Gammaproteobacteria > Halomonas)
The steps and any description are KEGG's general ones. This genome's genes are matched to them by orthology.
Only part of this genome's gene assignments is listed here.
Class: Metabolism > Xenobiotics biodegradation and metabolism

Reactions:
* 4-Hydroxy-2-oxopentanoate => Pyruvate + Acetaldehyde. Acetaldehyde + Pyruvate <=> 4-Hydroxy-2-oxopentanoate (R00750, EC 4.1.3.39). Catalysed by 4-hydroxy 2-oxovalerate aldolase: IT895_03720.
* Toluate => cis-1,2-Dihydroxy-4-methylcyclohexa-3,5-diene-1-carboxylate. Toluate + Oxygen + NADH + H+ <=> cis-1,2-Dihydroxy-4-methylcyclohexa-3,5-diene-1-carboxylate + NAD+ (R05290, EC 1.14.12.-). Catalysed by benzoate/toluate 1,2-dioxygenase subunit beta: benB (IT895_18290).
* o-Toluate => 1,2-Dihydroxy-6-methylcyclohexa-3,5-dienecarboxylate. o-Toluate + Oxygen + NADH + H+ <=> 1,2-Dihydroxy-6-methylcyclohexa-3,5-dienecarboxylate + NAD+ (R05428, EC 1.14.12.-). Catalysed by benzoate/toluate 1,2-dioxygenase subunit beta: benB.
* m-Methylbenzoate => 1,6-Dihydroxy-5-methylcyclohexa-2,4-dienecarboxylate. m-Methylbenzoate + NADH + Oxygen + H+ <=> 1,6-Dihydroxy-5-methylcyclohexa-2,4-dienecarboxylate + NAD+ (R05665, EC 1.14.12.-). Catalysed by benzoate/toluate 1,2-dioxygenase subunit beta: benB.
* Toluate => cis-1,2-Dihydroxy-4-methylcyclohexa-3,5-diene-1-carboxylate. Toluate + Oxygen + NADPH + H+ <=> cis-1,2-Dihydroxy-4-methylcyclohexa-3,5-diene-1-carboxylate + NADP+ (R05291, EC 1.14.12.-). Catalysed by benzoate/toluate 1,2-dioxygenase subunit beta: benB.

Modules complete in this genome:
* Benzoate degradation, benzoate => catechol / methylbenzoate => methylcatechol (M00551)
